bin60.mdl (vicru93/Community-scale-metabolic-modelling-in-AD): Vitamin B6 metabolism
Organism: an organism or community that the file does not name
6 reactions and 10 genes.
The model file names no subsystems; reactions are grouped by the subsystem or pathway that their identifiers have in BiGG, VMH, KEGG or MetaCyc, so a group may be only a fragment of its pathway.

1. ATP:pyridoxal 5'-phosphotransferase, EC 2.7.1.35
   ATP + Pyridoxal => ADP + Pyridoxal phosphate + H+  (cytosol)
   Genes: bin60.fa_assembly.RAST.CDS.2754 and bin60.fa_assembly.RAST.CDS.2754_mRNA

2. O-Phospho-4-hydroxy-L-threonine phospho-lyase (adding water), EC 4.2.3.1
   H2O + 4-(Phosphonooxy)-threonine => Phosphate + 4-Hydroxy-L-threonine  (cytosol)
   Genes: bin60.fa_assembly.RAST.CDS.2594 and bin60.fa_assembly.RAST.CDS.2594_mRNA

3. ATP:pyridoxine 5'-phosphotransferase, EC 2.7.1.-, 2.7.1.35
   ATP + Pyridoxol => ADP + H+ + Pyridoxine phosphate  (cytosol)
   Genes: bin60.fa_assembly.RAST.CDS.2754 and bin60.fa_assembly.RAST.CDS.2754_mRNA

4. ATP:pyridoxal 5'-phosphotransferase, EC 2.7.1.35
   ATP + PM => ADP + H+ + Pyridoxamine phosphate  (cytosol)
   Genes: bin60.fa_assembly.RAST.CDS.2754 and bin60.fa_assembly.RAST.CDS.2754_mRNA

5. Pyridoxal 5-phosphate synthase
   L-Glutamine + Glyceraldehyde3-phosphate + D-Ribulose5-phosphate => 3 H2O + Phosphate + Pyridoxal phosphate + L-Glutamate + H+  (cytosol)
   Genes: bin60.fa_assembly.RAST.CDS.1782_mRNA and bin60.fa_assembly.RAST.CDS.1783_mRNA and bin60.fa_assembly.RAST.CDS.1783 and bin60.fa_assembly.RAST.CDS.1782

6. O-Phospho-4-hydroxy-L-threonine:2-oxoglutarate aminotransferase, EC 2.6.1.52
   2-Oxoglutarate + 4-(Phosphonooxy)-threonine <=> L-Glutamate + 2-Oxo-3-hydroxy-4-phosphobutanoate  (cytosol)
   Genes: bin60.fa_assembly.RAST.CDS.2425 and bin60.fa_assembly.RAST.CDS.2425_mRNA

Genes: bin60.fa_assembly.RAST.CDS.2754, bin60.fa_assembly.RAST.CDS.2754_mRNA, bin60.fa_assembly.RAST.CDS.2594, bin60.fa_assembly.RAST.CDS.2594_mRNA, bin60.fa_assembly.RAST.CDS.1782_mRNA, bin60.fa_assembly.RAST.CDS.1783_mRNA, bin60.fa_assembly.RAST.CDS.1783, bin60.fa_assembly.RAST.CDS.1782, bin60.fa_assembly.RAST.CDS.2425, bin60.fa_assembly.RAST.CDS.2425_mRNA